NT5068 (franciscozorrilla/melanie_screen_GEMs): Methylglyoxal Metabolism
Organism: an organism or community that the file does not name
6 reactions and 5 genes.
The model file names no subsystems; reactions are grouped by the subsystem or pathway that their identifiers have in BiGG, VMH, KEGG or MetaCyc, so a group may be only a fragment of its pathway.

1. Methylglyoxal synthase, EC 4.2.3.3
   Dihydroxyacetone phosphate => Methylglyoxal + Phosphate  (cytosol)
   Genes: none (spontaneous)

2. Aldose reductase (methylglyoxal), EC 1.1.1.-
   H+ + Methylglyoxal + NADPH => Acetol + NADP+  (cytosol)

3. D-Lactaldehyde:NAD+ 1-oxidoreductase, EC 1.1.1.79
   H+ + Methylglyoxal + NADH => D-Lactaldehyde + NAD+  (cytosol)
   Genes: NZ_CP019962_1_2972

4. Lacaldehyde reductase (R-propane-1,2-diol forming), EC 1.1.1.77
   H+ + D-Lactaldehyde + NADH <=> (R)-Propane-1,2-diol + NAD+  (cytosol)
   Genes: NZ_CP019962_1_3156

5. Lactoylglutathione lyase, EC 4.4.1.5
   Reduced glutathione + Methylglyoxal => (R)-S-Lactoylglutathione  (cytosol)
   Genes: NZ_CP019962_1_4069 or NZ_CP019962_1_797

6. Hydroxyacylglutathione hydrolase, EC 3.1.2.6
   H2O + (R)-S-Lactoylglutathione => Reduced glutathione + H+ + D-Lactate  (cytosol)
   Genes: NZ_CP019962_1_1757